AGORA2 Shigella flexneri 2002017: Purine catabolism
Organism: Shigella flexneri 2002017
12 reactions and 11 genes.

1. Adenosine Deaminase, EC 3.5.4.4
   Adenosine + H2O + H+ => Inosine + Ammonium  (cytosol)
   Genes: g.2556.peg.1279

2. Purine-Nucleoside Phosphorylase (Inosine), EC 2.4.2.1, 2.4.2.15
   Inosine + phosphate <=> Hypoxanthine + alpha-D-Ribose 1-phosphate  (cytosol)
   Genes: g.2556.peg.4990

3. Purine-Nucleoside Phosphorylase (Deoxyinosine), EC 2.4.2.1, 2.4.2.4
   Deoxyinosine + phosphate <=> 2-Deoxy-D-ribose 1-phosphate + Hypoxanthine  (cytosol)
   Genes: g.2556.peg.4990

4. Purine-Nucleoside Phosphorylase (Deoxyadenosine), EC 2.4.2.1
   2-deoxyadenosine + phosphate <=> 2-Deoxy-D-ribose 1-phosphate + Adenine  (cytosol)
   Genes: g.2556.peg.4990

5. Purine-Nucleoside Phosphorylase (Deoxyguanosine), EC 2.4.2.1, 2.4.2.4
   Deoxyguanosine + phosphate <=> 2-Deoxy-D-ribose 1-phosphate + Guanine  (cytosol)
   Genes: g.2556.peg.4990

6. Guanine Deaminase, EC 3.5.4.3
   Guanine + H2O + H+ => Ammonium + Xanthine  (cytosol)
   Genes: g.2556.peg.1279

7. xanthine phosphoribosyltransferase, EC 2.4.2.22, 2.4.2.8
   5-Phospho-alpha-D-ribose 1-diphosphate + Xanthine => Diphosphate + Xanthosine 5-phosphate  (cytosol)
   Genes: g.2556.peg.334 or g.2556.peg.2683

8. Xanthine:NAD+ Oxidoreductase, EC 1.17.1.4
   H2O + NAD+ + Xanthine => H+ + NADH + Urate  (cytosol)
   Genes: g.2556.peg.2528 and (g.2556.peg.2206 or g.2556.peg.2252) and g.2556.peg.2326

9. Purine-Nucleoside Phosphorylase (Guanosine), EC 2.4.2.1, 2.4.2.15
   Guanosine + phosphate <=> Guanine + alpha-D-Ribose 1-phosphate  (cytosol)
   Genes: g.2556.peg.4990

10. allantoate amidinohydrolase decarboxylating, EC 3.5.3.9
   allantoate + H2O + 2 H+ => CO2 + Ammonium + Ureidoglycine  (cytosol)
   Genes: g.2556.peg.4331

11. Ureidoglycine aminohydrolase, EC 3.5.3.26
   H2O + Ureidoglycine <=> Ammonium + (-)-Ureidoglycolate  (cytosol)
   Genes: g.2556.peg.4331

12. 5-Nucleotidase (IMP), EC 3.1.3.5, 3.1.3.99
   H2O + IMP => Inosine + phosphate  (cytosol)
   Genes: g.2556.peg.4193 or g.2556.peg.4126